Brucella melitensis 16M (ModelSEED/ProjectNotebooks): Lysine degradation
Organism: Brucella melitensis
3 reactions and 5 genes.
The model file names no subsystems; reactions are grouped by the subsystem or pathway that their identifiers have in BiGG, VMH, KEGG or MetaCyc, so a group may be only a fragment of its pathway.

- 2-Oxo-6-aminocaproate -> delta1-Piperideine-2-carboxylate + H2O + H+ in the cytosol. 6-Amino-2-oxohexanoate cyclation, spontaneous (no gene).
- L-Lysine + H+ -> CO2 + Cadaverine in the cytosol. L-Lysine carboxy-lyase (EC 4.1.1.18), encoded by peg_3193.
- NADH + H+ + Crotonyl-CoA -> NAD + Butyryl-CoA in the cytosol. Butanoyl-CoA:(acceptor) 2,3-oxidoreductase (EC 1.3.1.44, 1.3.8.1), encoded by peg_2552 or peg_2878 or peg_3083 or peg_2272.

Genes: peg_3193, peg_2552, peg_2878, peg_3083, peg_2272